Glutathione metabolism in Pyrococcus horikoshii (strain ATCC 700860 / DSM 12428 / JCM 9974 / NBRC 100139 / OT-3)
Subsystem of Path2Models BMID000000141033, a genome-scale metabolic model of Pyrococcus horikoshii (strain ATCC 700860 / DSM 12428 / JCM 9974 / NBRC 100139 / OT-3). It holds 3 reactions and 2 genes.
The model assigns no subsystems; reactions are grouped by the KEGG pathway of their KEGG reaction, so a group may be only a fragment of its pathway. Arrows are two-way because the pipeline did not curate directions.

reaction | equation | compartment | EC | gene rule | PMID
MNXR4895_i: S-adenosylmethioninamine:spermidine 3-aminopropyltransferase | H(+) + 5'-S-methyl-5'-thioadenosine + spermine(4+) <=> spermidine(3+) + S-adenosylmethioninaminium | intracellular | 2.5.1.16, 2.5.1.22 | speE [PH0211] | -
MNXR4892_i: S-adenosylmethioninamine:putrescine 3-aminopropyltransferase | H(+) + spermidine(3+) + 5'-S-methyl-5'-thioadenosine <=> putrescine + S-adenosylmethioninaminium | intracellular | 2.5.1.16 | speE [PH0211] or MetaCyc_GJWR_204_MONOMER | -
MNXR60752_i: S-adenosylmethioninamine:cadaverine 3-aminopropyltransferase | H(+) + 5'-S-methyl-5'-thioadenosine + aminopropylcadaverine <=> S-adenosylmethioninaminium + cadaverine | intracellular | 2.5.1.16 | speE [PH0211] | -

Genes: speE, MetaCyc_GJWR_204_MONOMER